Nucleotide excision repair - Synechococcus sp. CC9902
KEGG pathway sye03420
Organism: Synechococcus sp. CC9902 (Prokaryotes > Bacteria > Cyanobacteriota > Synechococcus)
Projected from a reference pathway through KEGG orthologs, so not all of it need apply to this organism.
Class: Genetic Information Processing > Replication and repair

[Genes]
* Syncc9902_1176: Transcription-repair coupling factor [K03723; EC 5.6.2.4]
* Syncc9902_2317: Excinuclease ABC subunit A [K03701]
* Syncc9902_0077: Excinuclease ABC subunit B [K03702]
* Syncc9902_1115: Excinuclease ABC subunit C [K03703]
* Syncc9902_0207: ATP-dependent DNA helicase, Rep family [K03657; EC 5.6.2.4]
* Syncc9902_2205: DNA ligase (NAD+) [K01972; EC 6.5.1.2]
